KBase model GCF_000287355.1: Folate biosynthesis
Organism: secondary endosymbiont of Heteropsylla cubana
12 reactions and 4 genes.
The model file names no subsystems; reactions are grouped by the subsystem or pathway that their identifiers have in BiGG, VMH, KEGG or MetaCyc, so a group may be only a fragment of its pathway.

reaction | equation | compartment | EC | gene rule | PMID
rxn00302_c0: GTP 8,9-hydrolase | H2O + GTP → Formamidopyrimidine nucleoside triphosphate | cytosol | 3.5.4.16 | A35E_RS02295 | -
rxn03419_c0: formamidopyrimidine nucleoside triphosphate amidohydrolase | H2O + Formamidopyrimidine nucleoside triphosphate ⇌ Formate + H+ + 2,5-Diaminopyrimidine nucleoside triphosphate | cytosol | 3.5.4.16 | A35E_RS02295 | -
rxn03421_c0: 2,5-Diaminopyrimidine nucleoside triphosphate mutase | 2,5-Diaminopyrimidine nucleoside triphosphate ⇌ 2,5-Diamino-6-(5'-triphosphoryl-3',4'-trihydroxy-2'-oxopentyl)- amino-4-oxopyrimidine | cytosol | 3.5.4.16 | A35E_RS02295 | -
rxn03174_c0: 2-Amino-4-hydroxy-6-(erythro-1,2,3-trihydroxypropyl) dihydropteridine triphosphate hydrolase | 2,5-Diamino-6-(5'-triphosphoryl-3',4'-trihydroxy-2'-oxopentyl)- amino-4-oxopyrimidine → H2O + 7,8-Dihydroneopterin 3'-triphosphate | cytosol | 3.5.4.16 | A35E_RS02295 | -
rxn03167_c0: 2-Amino-4-hydroxy-6-(erythro-1,2,3-trihydroxypropyl) dihydropteridine triphosphate phosphohydrolase (alkaline optimum) | 3 H2O + 7,8-Dihydroneopterin 3'-triphosphate → 3 Phosphate + 3 H+ + Dihydroneopterin | cytosol | 3.1.3.1 | - | -
rxn02504_c0: 2-amino-4-hydroxy-6-(D-erythro-1,2,3-trihydroxypropyl)-7,8-dihydropteridine glycolaldehyde-lyase | Dihydroneopterin ⇌ Glycolaldehyde + 6-hydroxymethyl dihydropterin | cytosol | 4.1.2.25 | A35E_RS01505 | -
rxn02503_c0: ATP:2-amino-4-hydroxy-6-hydroxymethyl-7,8-dihydropteridine 6'-pyrophosphotransferase | ATP + 6-hydroxymethyl dihydropterin ⇌ AMP + H+ + 2-Amino-4-hydroxy-6-hydroxymethyl-7-8-dihydropteridinediphosphate | cytosol | 2.7.6.3 | A35E_RS00030 | -
rxn02200_c0: 2-amino-4-hydroxy-6-hydroxymethyl-7,8-dihydropteridine:4-aminobenzoate 2-amino-4-hydroxydihydropteridine-6-methenyltransferase | ABEE + 6-hydroxymethyl dihydropterin → H2O + Dihydropteroate | cytosol | 2.5.1.15 | - | -
rxn01603_c0: 7,8-dihydropteroate:L-glutamate ligase (ADP-forming) | ATP + L-Glutamate + Dihydropteroate → ADP + Phosphate + H+ + Dihydrofolate | cytosol | 6.3.2.12, 6.3.2.17 | A35E_RS00815 | -
rxn00689_c0: Tetrahydrofolate:L-glutamate gamma-ligase (ADP-forming) | ATP + L-Glutamate + Tetrahydrofolate → ADP + Phosphate + H+ + THF-L-glutamate | cytosol | 6.3.2.17 | A35E_RS00815 | -
rxn03840_c0: PABB | NH3 + Chorismate → H2O + ADC | cytosol | - | - | -
rxn03841_c0: 4-amino-4-deoxychorismate pyruvate-lyase | ADC → Pyruvate + H+ + ABEE | cytosol | 4.1.3.38 | - | -